Microbial metabolism in diverse environments - Aeromonas oralensis
KEGG pathway aoj01120
Organism: Aeromonas oralensis (Prokaryotes > Bacteria > other Gammaproteobacteria > Aeromonas)
The steps and any description are KEGG's general ones. This genome's genes are matched to them by orthology.
Only part of this genome's gene assignments is listed here.
Class: Pathway map

Pentose phosphate pathway, non-oxidative phase, fructose-6P => ribose-5P (module M00007, complete in this genome)
1) D-Fructose 6-phosphate + D-Glyceraldehyde 3-phosphate <=> D-Erythrose 4-phosphate + D-Xylulose 5-phosphate (R01067, EC 2.2.1.1). Catalysed by transketolase: tkt (ACPDZI_16025).
2) D-Erythrose 4-phosphate + D-Fructose 6-phosphate <=> Sedoheptulose 7-phosphate + D-Glyceraldehyde 3-phosphate. Sedoheptulose 7-phosphate + D-Glyceraldehyde 3-phosphate <=> D-Erythrose 4-phosphate + D-Fructose 6-phosphate (R08575, EC 2.2.1.2). Catalysed by transaldolase: tal (ACPDZI_16105).
3) Sedoheptulose 7-phosphate + D-Glyceraldehyde 3-phosphate <=> D-Ribose 5-phosphate + D-Xylulose 5-phosphate (R01641, EC 2.2.1.1). Catalysed by transketolase: tkt.
4) D-Xylulose 5-phosphate <=> D-Ribulose 5-phosphate. Reaction R01529.
5) D-Ribulose 5-phosphate <=> D-Ribose 5-phosphate. D-Ribose 5-phosphate <=> D-Ribulose 5-phosphate (R01056, EC 5.3.1.6). Catalysed by ribose 5-phosphate isomerase A: rpiA (ACPDZI_14080).

Assimilatory sulfate reduction, sulfate => H2S (module M00176, complete in this genome)
1) Sulfate <=> Adenylyl sulfate. ATP + Sulfate <=> Diphosphate + Adenylyl sulfate (R00529, EC 2.7.7.4). Catalysed by sulfate adenylyltransferase subunit 1: cysN (ACPDZI_18400); sulfate adenylyltransferase subunit 2: cysD (ACPDZI_18405).
2) Adenylyl sulfate <=> 3'-Phosphoadenylyl sulfate. ATP + Adenylyl sulfate <=> ADP + 3'-Phosphoadenylyl sulfate (R00509, EC 2.7.1.25). Catalysed by adenylylsulfate kinase: cysC (ACPDZI_18390).
3) 3'-Phosphoadenylyl sulfate <=> Sulfite. Reaction R02021.
4) Sulfite <=> Hydrogen sulfide. Hydrogen sulfide + 3 NADP+ + 3 H2O <=> Sulfite + 3 NADPH + 3 H+ (R00858, EC 1.8.1.2). Catalysed by sulfite reductase (NADPH) hemoprotein beta-component: cysI (ACPDZI_17325).

CAM (Crassulacean acid metabolism), dark (module M00168, complete in this genome)
1) Phosphoenolpyruvate + CO2 <=> Oxaloacetate. Orthophosphate + Oxaloacetate <=> H2O + Phosphoenolpyruvate + CO2 (R00345, EC 4.1.1.31). Catalysed by phosphoenolpyruvate carboxylase: ppc (ACPDZI_02325).
2) Oxaloacetate <=> (S)-Malate. (S)-Malate + NAD+ <=> Oxaloacetate + NADH + H+ (R00342, EC 1.1.1.37). Catalysed by malate dehydrogenase: mdh (ACPDZI_02710).

Reductive citrate cycle (Arnon-Buchanan cycle) (module M00173, partly present)
1) Acetyl-CoA <=> Pyruvate. 2 Reduced ferredoxin + Acetyl-CoA + CO2 + 2 H+ <=> 2 Oxidized ferredoxin + Pyruvate + CoA (R01196, EC 1.2.7.1). Catalysed by pyruvate-ferredoxin/flavodoxin oxidoreductase: nifJ (ACPDZI_16280). Alternatively: Pyruvate + CoA + Oxidized flavodoxin <=> Acetyl-CoA + CO2 + Reduced flavodoxin (R10866, EC 1.2.8.1). Catalysed by pyruvate-ferredoxin/flavodoxin oxidoreductase: nifJ.
2) Pyruvate <=> Phosphoenolpyruvate. ATP + Pyruvate + H2O <=> AMP + Phosphoenolpyruvate + Orthophosphate (R00199, EC 2.7.9.2). Catalysed by pyruvate, water dikinase: ppsA (ACPDZI_13850).
3) Phosphoenolpyruvate <=> Oxaloacetate. Reaction R00345 (ppc), as in step 1 of module M00168.
4) Oxaloacetate <=> (S)-Malate. Reaction R00342 (mdh), as in step 2 of module M00168.
5) (S)-Malate <=> Fumarate. (S)-Malate <=> Fumarate + H2O (R01082, EC 4.2.1.2). Catalysed by fumarate hydratase, class II: fumC (ACPDZI_16910).
6) Fumarate <=> Succinate. Quinone + Succinate <=> Hydroquinone + Fumarate (R02164, EC 1.3.5.1). Catalysed by succinate dehydrogenase flavoprotein subunit: sdhA (ACPDZI_09705); succinate dehydrogenase membrane anchor subunit: sdhD (ACPDZI_23405); succinate dehydrogenase flavoprotein subunit: frdA (ACPDZI_16455); succinate dehydrogenase subunit D: frdD (ACPDZI_16470).
7) Succinate <=> Succinyl-CoA. ATP + Succinate + CoA <=> ADP + Orthophosphate + Succinyl-CoA (R00405, EC 6.2.1.5). Catalysed by succinyl-CoA synthetase alpha subunit: sucD (ACPDZI_09730); succinyl-CoA synthetase beta subunit: sucC (ACPDZI_09725).
8) Succinyl-CoA <=> 2-Oxoglutarate. Reaction R01197.
9) 2-Oxoglutarate <=> Isocitrate. Isocitrate + NADP+ <=> 2-Oxoglutarate + CO2 + NADPH + H+ (R00267, EC 1.1.1.42). Catalysed by isocitrate dehydrogenase: icd (ACPDZI_06940).
10) Isocitrate <=> cis-Aconitate. Isocitrate <=> cis-Aconitate + H2O (R01900, EC 4.2.1.3). Catalysed by aconitate hydratase 2 / 2-methylisocitrate dehydratase: acnB (ACPDZI_19875).
11) cis-Aconitate <=> Citrate. Citrate <=> cis-Aconitate + H2O (R01325, EC 4.2.1.3). Catalysed by aconitate hydratase 2 / 2-methylisocitrate dehydratase: acnB.
12) Citrate <=> (3S)-Citryl-CoA. Reaction R01322.
13) (3S)-Citryl-CoA <=> Oxaloacetate + Acetyl-CoA. Reaction R00354.

Reductive pentose phosphate cycle (Calvin cycle) (module M00165, partly present)
1) CO2 + D-Ribulose 1,5-bisphosphate <=> 3-Phospho-D-glycerate. Reaction R00024.
2) 3-Phospho-D-glycerate <=> 3-Phospho-D-glyceroyl phosphate. Reaction R01512.
3) 3-Phospho-D-glyceroyl phosphate <=> D-Glyceraldehyde 3-phosphate. D-Glyceraldehyde 3-phosphate + Orthophosphate + NAD+ <=> 3-Phospho-D-glyceroyl phosphate + NADH + H+ (R01061, EC 1.2.1.12). Catalysed by glyceraldehyde 3-phosphate dehydrogenase (phosphorylating): ACPDZI_17280.
4) D-Glyceraldehyde 3-phosphate <=> Glycerone phosphate (R01015, EC 5.3.1.1). Catalysed by triosephosphate isomerase (TIM): tpiA (ACPDZI_11745), tpiA (ACPDZI_16985).
5) D-Glyceraldehyde 3-phosphate + Glycerone phosphate <=> D-Fructose 1,6-bisphosphate. D-Fructose 1,6-bisphosphate <=> Glycerone phosphate + D-Glyceraldehyde 3-phosphate (R01068, EC 4.1.2.13). Catalysed by fructose-bisphosphate aldolase, class II: fbaA (ACPDZI_03670).
6) D-Fructose 1,6-bisphosphate <=> D-Fructose 6-phosphate. D-Fructose 1,6-bisphosphate + H2O <=> D-Fructose 6-phosphate + Orthophosphate (R00762, EC 3.1.3.11). Catalysed by fructose-1,6-bisphosphatase II: glpX (ACPDZI_01690); fructose-1,6-bisphosphatase I: fbp (ACPDZI_12260).
7) D-Fructose 6-phosphate + D-Glyceraldehyde 3-phosphate <=> D-Erythrose 4-phosphate + D-Xylulose 5-phosphate. Reaction R01067 (tkt), as in step 1 of module M00007.
8) D-Erythrose 4-phosphate + Glycerone phosphate <=> Sedoheptulose 1,7-bisphosphate. Sedoheptulose 1,7-bisphosphate <=> Glycerone phosphate + D-Erythrose 4-phosphate (R01829, EC 4.1.2.13). Catalysed by fructose-bisphosphate aldolase, class II: fbaA.
9) From the product of step 7: D-Erythrose 4-phosphate + D-Fructose 6-phosphate <=> Sedoheptulose 7-phosphate + D-Glyceraldehyde 3-phosphate. Reaction R08575 (tal), as in step 2 of module M00007.
10) From the product of step 8: Sedoheptulose 1,7-bisphosphate <=> Sedoheptulose 7-phosphate. Reaction R01845.
11) Sedoheptulose 7-phosphate + D-Glyceraldehyde 3-phosphate <=> D-Ribose 5-phosphate + D-Xylulose 5-phosphate. Reaction R01641 (tkt), as in step 3 of module M00007.
12) D-Ribose 5-phosphate <=> D-Ribulose 5-phosphate. Reaction R01056 (rpiA), as in step 5 of module M00007.
13) From the product of step 11: D-Xylulose 5-phosphate <=> D-Ribulose 5-phosphate. Reaction R01529.
14) D-Ribulose 5-phosphate <=> D-Ribulose 1,5-bisphosphate. Reaction R01523.

Pentose phosphate pathway (Pentose phosphate cycle) (module M00004, partly present)
1) beta-D-Glucose 6-phosphate <=> D-Glucono-1,5-lactone 6-phosphate. Reaction R02736 or R10907.
2) D-Glucono-1,5-lactone 6-phosphate <=> 6-Phospho-D-gluconate. D-Glucono-1,5-lactone 6-phosphate + H2O <=> 6-Phospho-D-gluconate (R02035, EC 3.1.1.31). Catalysed by 6-phosphogluconolactonase: pgl (ACPDZI_15670).
3) 6-Phospho-D-gluconate <=> D-Ribulose 5-phosphate. Reaction R01528 or R10221.
4) D-Ribulose 5-phosphate <=> D-Xylulose 5-phosphate. Reaction R01529.
5) From the product of step 3: D-Ribulose 5-phosphate <=> D-Ribose 5-phosphate. Reaction R01056 (rpiA), as in step 5 of module M00007.
6) D-Ribose 5-phosphate + D-Xylulose 5-phosphate <=> Sedoheptulose 7-phosphate + D-Glyceraldehyde 3-phosphate. Reaction R01641 (tkt), as in step 3 of module M00007.
7) Sedoheptulose 7-phosphate + D-Glyceraldehyde 3-phosphate <=> D-Erythrose 4-phosphate + D-Fructose 6-phosphate. Reaction R08575 (tal), as in step 2 of module M00007.
8) D-Erythrose 4-phosphate + D-Xylulose 5-phosphate <=> D-Fructose 6-phosphate + D-Glyceraldehyde 3-phosphate. Reaction R01067 (tkt), as in step 1 of module M00007.
9) D-Fructose 6-phosphate <=> alpha-D-Glucose 6-phosphate. alpha-D-Glucose 6-phosphate <=> D-Fructose 6-phosphate (R13199, EC 5.3.1.9). Catalysed by glucose-6-phosphate isomerase: pgi (ACPDZI_00050).
10) alpha-D-Glucose 6-phosphate <=> beta-D-Glucose 6-phosphate (R02739, EC 5.3.1.9). Catalysed by glucose-6-phosphate isomerase: pgi.

Further reactions
- Acetyl-CoA <=> Malonyl-CoA. ATP + Acetyl-CoA + HCO3- <=> ADP + Orthophosphate + Malonyl-CoA (R00742, EC 6.4.1.2). Catalysed by acetyl-CoA carboxylase, biotin carboxylase subunit: accC (ACPDZI_17190); acetyl-CoA carboxylase carboxyl transferase subunit beta: accD (ACPDZI_13790); acetyl-CoA carboxylase biotin carboxyl carrier protein: accB (ACPDZI_17185).
- 3-Hydroxypropionyl-CoA <=> Propenoyl-CoA. 3-Hydroxypropionyl-CoA <=> Propenoyl-CoA + H2O (R03045, EC 4.2.1.17). Catalysed by 3-hydroxyacyl-CoA dehydrogenase / enoyl-CoA hydratase / 3-hydroxybutyryl-CoA epimerase: fadJ (ACPDZI_10490); 3-hydroxyacyl-CoA dehydrogenase / enoyl-CoA hydratase / 3-hydroxybutyryl-CoA epimerase / enoyl-CoA isomerase: fadB (ACPDZI_23175).
- Propenoyl-CoA <=> Propanoyl-CoA. Propanoyl-CoA + NADP+ <=> Propenoyl-CoA + NADPH + H+ (R00919, EC 1.3.1.-). Catalysed by acrylyl-CoA reductase (NADPH): ACPDZI_00155.
- Crotonoyl-CoA <=> (S)-3-Hydroxybutanoyl-CoA. (S)-3-Hydroxybutanoyl-CoA <=> Crotonoyl-CoA + H2O (R03026, EC 4.2.1.17). Catalysed by 3-hydroxyacyl-CoA dehydrogenase / enoyl-CoA hydratase / 3-hydroxybutyryl-CoA epimerase: fadJ; 3-hydroxyacyl-CoA dehydrogenase / enoyl-CoA hydratase / 3-hydroxybutyryl-CoA epimerase / enoyl-CoA isomerase: fadB.
- (S)-3-Hydroxybutanoyl-CoA <=> Acetoacetyl-CoA. (S)-3-Hydroxybutanoyl-CoA + NAD+ <=> Acetoacetyl-CoA + NADH + H+ (R01975, EC 1.1.1.35). Catalysed by 3-hydroxyacyl-CoA dehydrogenase / enoyl-CoA hydratase / 3-hydroxybutyryl-CoA epimerase: fadJ; 3-hydroxyacyl-CoA dehydrogenase / enoyl-CoA hydratase / 3-hydroxybutyryl-CoA epimerase / enoyl-CoA isomerase: fadB.
- Acetoacetyl-CoA <=> Acetyl-CoA. 2 Acetyl-CoA <=> CoA + Acetoacetyl-CoA (R00238, EC 2.3.1.16). Catalysed by acetyl-CoA acyltransferase: fadI (ACPDZI_10485), fadA (ACPDZI_23170).
- Acetaldehyde <=> Acetyl-CoA. Acetaldehyde + CoA + NAD+ <=> Acetyl-CoA + NADH + H+ (R00228, EC 1.2.1.10). Catalysed by acetaldehyde dehydrogenase / alcohol dehydrogenase: adhE (ACPDZI_23490).
- Oxaloacetate + Acetyl-CoA <=> Citrate. Citrate + CoA <=> Acetyl-CoA + H2O + Oxaloacetate (R00351, EC 2.3.3.5). Catalysed by 2-methylcitrate synthase: prpC (ACPDZI_11055).
- Isocitrate <=> Oxalosuccinate. Isocitrate + NADP+ <=> Oxalosuccinate + NADPH + H+ (R01899, EC 1.1.1.42). Catalysed by isocitrate dehydrogenase: icd.
- Oxalosuccinate <=> 2-Oxoglutarate. Oxalosuccinate <=> 2-Oxoglutarate + CO2 (R00268, EC 1.1.1.42). Catalysed by isocitrate dehydrogenase: icd.
- 2-Oxoglutarate <=> L-Glutamate. L-Glutamate + NADP+ + H2O <=> 2-Oxoglutarate + Ammonia + NADPH + H+ (R00248, EC 1.4.1.13, 1.4.1.4). Catalysed by glutamate dehydrogenase (NADP+): gdhA (ACPDZI_23370); glutamate synthase (NADPH) large chain: gltB (ACPDZI_13935).
- 5-Aminopentanoate <=> 5-Oxopentanoate. 5-Aminopentanoate + 2-Oxoglutarate <=> 5-Oxopentanoate + L-Glutamate (R02274, EC 2.6.1.48). Catalysed by 4-aminobutyrate aminotransferase / (S)-3-amino-2-methylpropionate transaminase / 5-aminovalerate transaminase: gabT (ACPDZI_15345).
- 5-Oxopentanoate <=> Glutarate. 5-Oxopentanoate + NAD+ + H2O <=> Glutarate + NADH + H+ (R02401, EC 1.2.1.20). Catalysed by succinate-semialdehyde dehydrogenase / glutarate-semialdehyde dehydrogenase: ACPDZI_15340.
- Glutarate <=> Glutaryl-CoA. Glutarate + Succinyl-CoA <=> Glutaryl-CoA + Succinate (R13035, EC 2.8.3.-). Catalysed by glutaryl-CoA transferase: ACPDZI_05990.
- L-Lysine <=> D-Lysine (R00460, EC 5.1.1.10). Catalysed by amino-acid racemase: alr (ACPDZI_13220).
- Glycine <=> L-Serine. 5,10-Methylenetetrahydrofolate + Glycine + H2O <=> Tetrahydrofolate + L-Serine (R00945, EC 2.1.2.1). Catalysed by glycine hydroxymethyltransferase: glyA (ACPDZI_17130).
- D-Glycerate <=> 2-Phospho-D-glycerate. D-Glycerate + ATP <=> 2-Phospho-D-glycerate + ADP (R08572, EC 2.7.1.165). Catalysed by glycerate 2-kinase: ACPDZI_02625.
- 2-Phospho-D-glycerate <=> Phosphoenolpyruvate. 2-Phospho-D-glycerate <=> Phosphoenolpyruvate + H2O (R00658, EC 4.2.1.11). Catalysed by enolase 1/2/3: eno (ACPDZI_03880).
- 5-Carboxy-2-pentenoyl-CoA <=> (3S)-3-Hydroxyadipyl-CoA. 5-Carboxy-2-pentenoyl-CoA + H2O <=> (3S)-3-Hydroxyadipyl-CoA (R06942, EC 4.2.1.17). Catalysed by 3-hydroxyacyl-CoA dehydrogenase / enoyl-CoA hydratase / 3-hydroxybutyryl-CoA epimerase: fadJ; 3-hydroxyacyl-CoA dehydrogenase / enoyl-CoA hydratase / 3-hydroxybutyryl-CoA epimerase / enoyl-CoA isomerase: fadB.
- (3S)-3-Hydroxyadipyl-CoA <=> 3-Oxoadipyl-CoA. (3S)-3-Hydroxyadipyl-CoA + NAD+ <=> 3-Oxoadipyl-CoA + NADH + H+ (R06941, EC 1.1.1.35). Catalysed by 3-hydroxyacyl-CoA dehydrogenase / enoyl-CoA hydratase / 3-hydroxybutyryl-CoA epimerase: fadJ; 3-hydroxyacyl-CoA dehydrogenase / enoyl-CoA hydratase / 3-hydroxybutyryl-CoA epimerase / enoyl-CoA isomerase: fadB.
- 3-Oxoadipyl-CoA <=> Succinyl-CoA. Succinyl-CoA + Acetyl-CoA <=> CoA + 3-Oxoadipyl-CoA (R00829, EC 2.3.1.16). Catalysed by acetyl-CoA acyltransferase: fadI, fadA.
- Acetyl phosphate <=> Acetyl-CoA. Acetyl-CoA + Orthophosphate <=> CoA + Acetyl phosphate (R00230, EC 2.3.1.8). Catalysed by phosphate acetyltransferase: pta (ACPDZI_04255); putative phosphotransacetylase: ACPDZI_06415.
- Acetate <=> Acetyl-CoA. ATP + Acetate + CoA <=> AMP + Diphosphate + Acetyl-CoA (R00235, EC 6.2.1.1). Catalysed by acetyl-CoA synthetase: acs (ACPDZI_17175).
- 5,10-Methylenetetrahydrofolate <=> 5-Methyltetrahydrofolate. 5-Methyltetrahydrofolate + NAD+ <=> 5,10-Methylenetetrahydrofolate + NADH + H+ (R07168, EC 1.5.1.54). Catalysed by methylenetetrahydrofolate reductase (NADH): metF (ACPDZI_20590).
- L-Lysine <=> Cadaverine. L-Lysine <=> Cadaverine + CO2 (R00462, EC 4.1.1.18). Catalysed by lysine decarboxylase: ACPDZI_05720.
- (2R)-3-Sulfolactate <=> 3-Sulfopyruvate. (2R)-3-Sulfolactate + NAD+ <=> 3-Sulfopyruvate + NADH + H+ (R07136, EC 1.1.1.37). Catalysed by malate dehydrogenase: mdh.
- L-Aspartate <=> 4-Phospho-L-aspartate. ATP + L-Aspartate <=> ADP + 4-Phospho-L-aspartate (R00480, EC 2.7.2.4). Catalysed by aspartate kinase: ACPDZI_19165; bifunctional aspartokinase / homoserine dehydrogenase 1: thrA (ACPDZI_15470).
- Ascorbate <=> L-Ascorbate 6-phosphate. Protein N(pi)-phospho-L-histidine + Ascorbate <=> Protein histidine + L-Ascorbate 6-phosphate (R07671, EC 2.7.1.194). Catalysed by ascorbate PTS system EIIC component: ACPDZI_00135.
- 3-Oxopropanoate <=> Acetyl-CoA. 3-Oxopropanoate + CoA + NAD+ <=> Acetyl-CoA + CO2 + NADH + H+ (R00705, EC 1.2.1.18, 1.2.1.27). Catalysed by malonate-semialdehyde dehydrogenase (acetylating) / methylmalonate-semialdehyde dehydrogenase: ACPDZI_10090.
- 3-Oxopropanoate <=> Acetyl-CoA. 3-Oxopropanoate + CoA + NADP+ <=> Acetyl-CoA + CO2 + NADPH + H+ (R00706, EC 1.2.1.18). Catalysed by malonate-semialdehyde dehydrogenase (acetylating) / methylmalonate-semialdehyde dehydrogenase: ACPDZI_10090.
- D-Fructose 6-phosphate <=> D-Fructose 1,6-bisphosphate. ATP + D-Fructose 6-phosphate <=> ADP + D-Fructose 1,6-bisphosphate (R00756, EC 2.7.1.11). Catalysed by 6-phosphofructokinase 1: pfkA (ACPDZI_11750).
- 6-Phospho-D-gluconate <=> 2-Dehydro-3-deoxy-6-phospho-D-gluconate. 6-Phospho-D-gluconate <=> 2-Dehydro-3-deoxy-6-phospho-D-gluconate + H2O (R02036, EC 4.2.1.12). Catalysed by phosphogluconate dehydratase: edd (ACPDZI_00745).
- Oxaloacetate <=> Phosphoenolpyruvate. ATP + Oxaloacetate <=> ADP + Phosphoenolpyruvate + CO2 (R00341, EC 4.1.1.49). Catalysed by phosphoenolpyruvate carboxykinase (ATP): pckA (ACPDZI_02185).
- 2-Oxo-2,3-dihydrofuran-5-acetate <=> 3-Oxoadipate. 2-Oxo-2,3-dihydrofuran-5-acetate + H2O <=> 3-Oxoadipate (R02991, EC 3.1.1.24). Catalysed by 3-oxoadipate enol-lactonase: ACPDZI_14420.
- Nitrite <=> Ammonia. Ammonia + 3 NAD+ + 2 H2O <=> Nitrite + 3 NADH + 3 H+ (R00787, EC 1.7.1.15). Catalysed by nitrite reductase (NADH) small subunit: nirD (ACPDZI_21500).
- (Z)-But-2-ene-1,2,3-tricarboxylate <=> (2S,3R)-3-Hydroxybutane-1,2,3-tricarboxylate. (2S,3R)-3-Hydroxybutane-1,2,3-tricarboxylate <=> (Z)-But-2-ene-1,2,3-tricarboxylate + H2O (R04425, EC 4.2.1.99). Catalysed by aconitate hydratase 2 / 2-methylisocitrate dehydratase: acnB.
- Acetaldehyde <=> Acetate. Acetaldehyde + NADP+ + H2O <=> Acetate + NADPH + H+ (R00711, EC 1.2.1.-). Catalysed by aldehyde dehydrogenase: exaC (ACPDZI_05975).
- Fumarate + Acetoacetate <=> 4-Fumarylacetoacetate. Acetoacetate + Fumarate <=> 4-Fumarylacetoacetate + H2O (R01364, EC 3.7.1.2). Catalysed by fumarylacetoacetate (FAA) hydrolase: ACPDZI_13495.
- (S)-Malate <=> Glyoxylate. (S)-Malate + CoA <=> Acetyl-CoA + H2O + Glyoxylate (R00472, EC 2.3.3.9). Catalysed by malate synthase: aceB (ACPDZI_07675).
- Pyruvate <=> Phosphoenolpyruvate. ATP + Pyruvate <=> ADP + Phosphoenolpyruvate (R00200, EC 2.7.1.40). Catalysed by pyruvate kinase: pyk (ACPDZI_06530), pykF (ACPDZI_15655), pyk (ACPDZI_22460).
- Phosphonoacetaldehyde <=> Acetaldehyde. Phosphonoacetaldehyde + H2O <=> Acetaldehyde + Orthophosphate (R00747, EC 3.11.1.1). Catalysed by phosphonoacetaldehyde hydrolase: phnX (ACPDZI_09780).
- Pyruvate <=> Acetyl-CoA. Pyruvate + CoA + NAD+ <=> Acetyl-CoA + CO2 + NADH + H+ (R00209, EC 1.2.1.104). Catalysed by dihydrolipoyl dehydrogenase: lpdA (ACPDZI_19900); pyruvate dehydrogenase E2 component (dihydrolipoyllysine-residue acetyltransferase): aceF (ACPDZI_19905).
- Pyruvate <=> Acetyl-CoA. Acetyl-CoA + Formate <=> CoA + Pyruvate (R00212, EC 2.3.1.54). Catalysed by formate C-acetyltransferase: pflB (ACPDZI_09785).
- Succinate semialdehyde <=> Succinate. Succinate semialdehyde + NAD+ + H2O <=> Succinate + NADH + H+ (R00713, EC 1.2.1.16). Catalysed by succinate-semialdehyde dehydrogenase / glutarate-semialdehyde dehydrogenase: ACPDZI_15340.
- Succinate semialdehyde <=> Succinate. Succinate semialdehyde + NADP+ + H2O <=> Succinate + NADPH + H+ (R00714, EC 1.2.1.16, 1.2.1.79). Catalysed by succinate-semialdehyde dehydrogenase / glutarate-semialdehyde dehydrogenase: ACPDZI_15340.
- L-Glutamate <=> L-Glutamine. 2 L-Glutamate + NADP+ <=> L-Glutamine + 2-Oxoglutarate + NADPH + H+ (R00114, EC 1.4.1.13). Catalysed by glutamate synthase (NADPH) large chain: gltB.
- 2-Oxoglutarate <=> Succinyl-CoA. 2-Oxoglutarate + CoA + NAD+ <=> Succinyl-CoA + CO2 + NADH + H+ (R08549, EC 1.2.1.105). Catalysed by 2-oxoglutarate dehydrogenase E1 component: sucA (ACPDZI_09715); dihydrolipoyl dehydrogenase: lpdA; 2-oxoglutarate dehydrogenase E2 component (dihydrolipoamide succinyltransferase): odhB (ACPDZI_09720).
- 4-Aminobutanoate <=> Succinate semialdehyde. 4-Aminobutanoate + 2-Oxoglutarate <=> Succinate semialdehyde + L-Glutamate (R01648, EC 2.6.1.19). Catalysed by 4-aminobutyrate aminotransferase / (S)-3-amino-2-methylpropionate transaminase / 5-aminovalerate transaminase: gabT.
- L-Glutamate <=> L-Glutamyl-tRNA(Glu). tRNA(Glu) + L-Glutamate + ATP <=> L-Glutamyl-tRNA(Glu) + Diphosphate + AMP (R05578, EC 6.1.1.17). Catalysed by glutamyl-tRNA synthetase: gltX (ACPDZI_17685).
- L-Glutamyl-tRNA(Glu) <=> (S)-4-Amino-5-oxopentanoate. L-Glutamyl-tRNA(Glu) + NADPH + H+ <=> (S)-4-Amino-5-oxopentanoate + tRNA(Glu) + NADP+ (R04109, EC 1.2.1.70). Catalysed by glutamyl-tRNA reductase: hemA (ACPDZI_16160).
- 5-Aminolevulinate <=> Porphobilinogen. 2 5-Aminolevulinate <=> Porphobilinogen + 2 H2O (R00036, EC 4.2.1.24). Catalysed by porphobilinogen synthase: hemB (ACPDZI_22890).
- Porphobilinogen <=> Hydroxymethylbilane. 4 Porphobilinogen + H2O <=> Hydroxymethylbilane + 4 Ammonia (R00084, EC 2.5.1.61). Catalysed by hydroxymethylbilane synthase: hemC (ACPDZI_01715).
- Isocitrate <=> Glyoxylate. Isocitrate <=> Succinate + Glyoxylate (R00479, EC 4.1.3.1). Catalysed by isocitrate/methylisocitrate lyase: aceA (ACPDZI_07670).
- D-Ribose 5-phosphate <=> 5-Phospho-alpha-D-ribose 1-diphosphate. ATP + D-Ribose 5-phosphate <=> AMP + 5-Phospho-alpha-D-ribose 1-diphosphate (R01049, EC 2.7.6.1). Catalysed by ribose-phosphate pyrophosphokinase: ACPDZI_16180.
- L-Serine <=> O-Acetyl-L-serine. L-Serine + Acetyl-CoA <=> O-Acetyl-L-serine + CoA (R00586, EC 2.3.1.30). Catalysed by serine O-acetyltransferase: cysE (ACPDZI_00235).
- Hydrogen sulfide + O-Acetyl-L-serine <=> Acetate + L-Cysteine. O-Acetyl-L-serine + Hydrogen sulfide <=> L-Cysteine + Acetate (R00897, EC 2.5.1.47). Catalysed by cysteine synthase: cysK (ACPDZI_15570).
- L-Serine <=> 5,10-Methylenetetrahydromethanopterin. L-Serine + 5,6,7,8-Tetrahydromethanopterin <=> 5,10-Methylenetetrahydromethanopterin + Glycine + H2O (R09099, EC 2.1.2.1). Catalysed by glycine hydroxymethyltransferase: glyA.
- 2-Phospho-D-glycerate <=> 3-Phospho-D-glycerate (R01518, EC 5.4.2.12). Catalysed by 2,3-bisphosphoglycerate-independent phosphoglycerate mutase: gpmM (ACPDZI_00770).
- alpha-D-Glucose 6-phosphate <=> beta-D-Fructose 6-phosphate (R02740, EC 5.3.1.9). Catalysed by glucose-6-phosphate isomerase: pgi.
- 4-Maleylacetoacetate <=> 4-Fumarylacetoacetate (R03181, EC 5.2.1.2). Catalysed by maleylacetoacetate isomerase: maiA (ACPDZI_13490).
- Formate <=> CO2. Formate + NAD+ <=> H+ + CO2 + NADH (R00519, EC 1.17.1.9). Catalysed by formate dehydrogenase iron-sulfur subunit: fdh3B (ACPDZI_15710).
- S-Formylglutathione <=> Formate. S-Formylglutathione + H2O <=> Formate + Glutathione (R00527, EC 3.1.2.12). Catalysed by S-formylglutathione hydrolase: fghA (ACPDZI_00345).
- D-Gluconic acid <=> 6-Phospho-D-gluconate. ATP + D-Gluconic acid <=> ADP + 6-Phospho-D-gluconate (R01737, EC 2.7.1.12). Catalysed by gluconokinase: ACPDZI_00740.
- L-Aspartate 4-semialdehyde <=> (2S,4S)-4-Hydroxy-2,3,4,5-tetrahydrodipicolinate. L-Aspartate 4-semialdehyde + Pyruvate <=> (2S,4S)-4-Hydroxy-2,3,4,5-tetrahydrodipicolinate + H2O (R10147, EC 4.3.3.7). Catalysed by 4-hydroxy-tetrahydrodipicolinate synthase: dapA (ACPDZI_04285), dapA (ACPDZI_19615).
- 3-Hydroxypimeloyl-CoA <=> 3-Oxopimeloyl-CoA. 3-Hydroxypimeloyl-CoA + NAD+ <=> 3-Oxopimeloyl-CoA + NADH + H+ (R05305, EC 1.1.1.35). Catalysed by 3-hydroxyacyl-CoA dehydrogenase / enoyl-CoA hydratase / 3-hydroxybutyryl-CoA epimerase: fadJ; 3-hydroxyacyl-CoA dehydrogenase / enoyl-CoA hydratase / 3-hydroxybutyryl-CoA epimerase / enoyl-CoA isomerase: fadB.
- 3-Oxopimeloyl-CoA <=> Glutaryl-CoA. 3-Oxopimeloyl-CoA + CoA <=> Glutaryl-CoA + Acetyl-CoA (R05586, EC 2.3.1.16). Catalysed by acetyl-CoA acyltransferase: fadI, fadA.
- Xanthine <=> Urate. Xanthine + NAD+ + H2O <=> Urate + NADH + H+ (R02103, EC 1.17.1.4). Catalysed by xanthine dehydrogenase molybdenum-binding subunit: xdhA (ACPDZI_10625); xanthine dehydrogenase FAD-binding subunit: xdhB (ACPDZI_10630); xanthine dehydrogenase iron-sulfur-binding subunit: xdhC (ACPDZI_10635).
- 3'-Phosphoadenylyl sulfate <=> Adenylyl sulfate. 3'-Phosphoadenylyl sulfate + H2O <=> Adenylyl sulfate + Orthophosphate (R00508, EC 3.1.3.7). Catalysed by 3'(2'), 5'-bisphosphate nucleotidase: cysQ (ACPDZI_02285), cysQ (ACPDZI_18055).
- O-Succinyl-L-homoserine + Hydrogen sulfide <=> L-Homocysteine + Succinate (R01288, EC 2.5.1.48). Catalysed by cystathionine gamma-synthase: metB (ACPDZI_02310).
- Thiosulfate <=> Sulfite. Thiosulfate + Cyanide ion <=> Sulfite + Thiocyanate (R01931, EC 2.8.1.1). Catalysed by thiosulfate sulfurtransferase: glpE (ACPDZI_22985).
- Thiosulfate <=> Tetrathionate. Tetrathionate + 2 e- <=> 2 Thiosulfate (R10150). Catalysed by tetrathionate reductase subunit C: nrfD (ACPDZI_23560).
- O-Phospho-L-serine <=> L-Serine. O-Phospho-L-serine + H2O <=> L-Serine + Orthophosphate (R00582, EC 3.1.3.3). Catalysed by phosphoserine phosphatase: serB (ACPDZI_19010).
- Ethanol <=> Acetaldehyde. Ethanol + NAD+ <=> Acetaldehyde + NADH + H+ (R00754, EC 1.1.1.1). Catalysed by alcohol dehydrogenase: ACPDZI_07255; acetaldehyde dehydrogenase / alcohol dehydrogenase: adhE.
- D-Fructose 1-phosphate <=> Glycerone phosphate. D-Fructose 1-phosphate <=> Glycerone phosphate + D-Glyceraldehyde (R02568, EC 4.1.2.13). Catalysed by fructose-bisphosphate aldolase, class II: fbaA.
- alpha-D-Glucose <=> beta-D-Glucose (R01602, EC 5.1.3.3). Catalysed by aldose 1-epimerase: galM (ACPDZI_21400).
- beta-D-Glucose <=> beta-D-Glucose 6-phosphate. ATP + beta-D-Glucose <=> ADP + beta-D-Glucose 6-phosphate (R01600, EC 2.7.1.2). Catalysed by glucokinase: glk (ACPDZI_06540).
- beta-D-Glucose <=> beta-D-Glucose 6-phosphate. Polyphosphate + beta-D-Glucose <=> Polyphosphate + beta-D-Glucose 6-phosphate (R02187, EC 2.7.1.63). Catalysed by polyphosphate glucokinase: ppgK (ACPDZI_04405).
- alpha-D-Glucose <=> alpha-D-Glucose 6-phosphate. ATP + alpha-D-Glucose <=> ADP + alpha-D-Glucose 6-phosphate (R01786, EC 2.7.1.2). Catalysed by glucokinase: glk.
- alpha-D-Glucose <=> alpha-D-Glucose 6-phosphate. Polyphosphate + alpha-D-Glucose <=> Polyphosphate + alpha-D-Glucose 6-phosphate (R02189, EC 2.7.1.63). Catalysed by polyphosphate glucokinase: ppgK.
- D-Glucose 1-phosphate <=> alpha-D-Glucose 6-phosphate (R00959, EC 5.4.2.2). Catalysed by phosphoglucomutase: pgm (ACPDZI_07415).
- Butanal <=> Butanoyl-CoA. Butanal + CoA + NAD+ <=> Butanoyl-CoA + NADH + H+ (R01172, EC 1.2.1.10). Catalysed by acetaldehyde dehydrogenase / alcohol dehydrogenase: adhE.
- Butanoyl-CoA <=> Crotonoyl-CoA. Butanoyl-CoA + NAD+ <=> Crotonoyl-CoA + NADH + H+ (R01171, EC 1.3.1.44). Catalysed by enoyl-[acyl-carrier protein] reductase / trans-2-enoyl-CoA reductase (NAD+): fabV (ACPDZI_13340), fabV (ACPDZI_22355).
- Pyridoxamine <=> Pyridoxal. Pyridoxamine + H2O + Oxygen <=> Pyridoxal + Ammonia + Hydrogen peroxide (R01710, EC 1.4.3.5). Catalysed by pyridoxamine 5'-phosphate oxidase: pdxH (ACPDZI_06790).
- Pyridoxine <=> Pyridoxal. Pyridoxine + Oxygen <=> Pyridoxal + Hydrogen peroxide (R01711, EC 1.4.3.5). Catalysed by pyridoxamine 5'-phosphate oxidase: pdxH.
- L-Homoserine <=> O-Phospho-L-homoserine. ATP + L-Homoserine <=> ADP + O-Phospho-L-homoserine (R01771, EC 2.7.1.39). Catalysed by homoserine kinase: thrB (ACPDZI_15465).
- L-Homoserine <=> L-Aspartate 4-semialdehyde. L-Homoserine + NAD+ <=> L-Aspartate 4-semialdehyde + NADH + H+ (R01773, EC 1.1.1.3). Catalysed by bifunctional aspartokinase / homoserine dehydrogenase 1: thrA.
- L-Homoserine <=> L-Aspartate 4-semialdehyde. L-Homoserine + NADP+ <=> L-Aspartate 4-semialdehyde + NADPH + H+ (R01775, EC 1.1.1.3). Catalysed by bifunctional aspartokinase / homoserine dehydrogenase 1: thrA.
- L-Homoserine <=> O-Succinyl-L-homoserine. Succinyl-CoA + L-Homoserine <=> CoA + O-Succinyl-L-homoserine (R01777, EC 2.3.1.46). Catalysed by homoserine O-succinyltransferase/O-acetyltransferase: metA (ACPDZI_01805).
- Trimethylamine N-oxide <=> Trimethylamine. Trimethylamine + 2 Ferricytochrome c + H2O <=> Trimethylamine N-oxide + 2 Ferrocytochrome c + 2 H+ (R02560, EC 1.7.2.3). Catalysed by trimethylamine-N-oxide reductase (cytochrome c): torA (ACPDZI_21100).
- N-Succinyl-LL-2,6-diaminoheptanedioate <=> LL-2,6-Diaminoheptanedioate. N-Succinyl-LL-2,6-diaminoheptanedioate + H2O <=> Succinate + LL-2,6-Diaminoheptanedioate (R02734, EC 3.5.1.18). Catalysed by succinyl-diaminopimelate desuccinylase: dapE (ACPDZI_07105).
- LL-2,6-Diaminoheptanedioate <=> meso-2,6-Diaminoheptanedioate (R02735, EC 5.1.1.7). Catalysed by diaminopimelate epimerase: dapF (ACPDZI_01745).
- meso-2,6-Diaminoheptanedioate <=> L-Lysine. meso-2,6-Diaminoheptanedioate <=> L-Lysine + CO2 (R00451, EC 4.1.1.20). Catalysed by diaminopimelate decarboxylase: lysA (ACPDZI_01740).
- D-Fructose <=> D-Fructose 1-phosphate. Protein N(pi)-phospho-L-histidine + D-Fructose <=> Protein histidine + D-Fructose 1-phosphate (R03232, EC 2.7.1.202). Catalysed by fructose PTS system EIIBC or EIIC component: fruA (ACPDZI_11545).
- 7-Methyl-3-oxo-6-octenoyl-CoA <=> 5-Methylhex-4-enoyl-CoA + Acetyl-CoA. 7-Methyl-3-oxo-6-octenoyl-CoA + CoA <=> 5-Methylhex-4-enoyl-CoA + Acetyl-CoA (R08091, EC 2.3.1.16). Catalysed by acetyl-CoA acyltransferase: fadI, fadA.
- (2E)-5-Methylhexa-2,4-dienoyl-CoA <=> 3-Hydroxy-5-methylhex-4-enoyl-CoA. (2E)-5-Methylhexa-2,4-dienoyl-CoA + H2O <=> 3-Hydroxy-5-methylhex-4-enoyl-CoA (R08093, EC 4.2.1.17). Catalysed by 3-hydroxyacyl-CoA dehydrogenase / enoyl-CoA hydratase / 3-hydroxybutyryl-CoA epimerase: fadJ; 3-hydroxyacyl-CoA dehydrogenase / enoyl-CoA hydratase / 3-hydroxybutyryl-CoA epimerase / enoyl-CoA isomerase: fadB.
- 3-Hydroxy-5-methylhex-4-enoyl-CoA <=> 5-Methyl-3-oxo-4-hexenoyl-CoA. 3-Hydroxy-5-methylhex-4-enoyl-CoA + NAD+ <=> 5-Methyl-3-oxo-4-hexenoyl-CoA + NADH + H+ (R08094, EC 1.1.1.35). Catalysed by 3-hydroxyacyl-CoA dehydrogenase / enoyl-CoA hydratase / 3-hydroxybutyryl-CoA epimerase: fadJ; 3-hydroxyacyl-CoA dehydrogenase / enoyl-CoA hydratase / 3-hydroxybutyryl-CoA epimerase / enoyl-CoA isomerase: fadB.
- 5-Methyl-3-oxo-4-hexenoyl-CoA <=> 3-Methylcrotonyl-CoA. 5-Methyl-3-oxo-4-hexenoyl-CoA + CoA <=> 3-Methylcrotonyl-CoA + Acetyl-CoA (R08095, EC 2.3.1.16). Catalysed by acetyl-CoA acyltransferase: fadI, fadA.
- 2-Aminoethylphosphonate <=> Phosphonoacetaldehyde. 2-Aminoethylphosphonate + Pyruvate <=> Phosphonoacetaldehyde + L-Alanine (R04152, EC 2.6.1.37). Catalysed by 2-aminoethylphosphonate-pyruvate transaminase: phnW (ACPDZI_09770).
- O-Phospho-L-serine <=> 3-Phosphonooxypyruvate. O-Phospho-L-serine + 2-Oxoglutarate <=> 3-Phosphonooxypyruvate + L-Glutamate (R04173, EC 2.6.1.52). Catalysed by phosphoserine aminotransferase: serC (ACPDZI_12395).
- 2,3,4,5-Tetrahydrodipicolinate <=> (2S,4S)-4-Hydroxy-2,3,4,5-tetrahydrodipicolinate. 2,3,4,5-Tetrahydrodipicolinate + NAD+ + H2O <=> (2S,4S)-4-Hydroxy-2,3,4,5-tetrahydrodipicolinate + NADH + H+ (R04198, EC 1.17.1.8). Catalysed by 4-hydroxy-tetrahydrodipicolinate reductase: dapB (ACPDZI_14060).
- 2,3,4,5-Tetrahydrodipicolinate <=> (2S,4S)-4-Hydroxy-2,3,4,5-tetrahydrodipicolinate. 2,3,4,5-Tetrahydrodipicolinate + NADP+ + H2O <=> (2S,4S)-4-Hydroxy-2,3,4,5-tetrahydrodipicolinate + NADPH + H+ (R04199, EC 1.17.1.8). Catalysed by 4-hydroxy-tetrahydrodipicolinate reductase: dapB.
- 2,3,4,5-Tetrahydrodipicolinate <=> N-Succinyl-2-L-amino-6-oxoheptanedioate. Succinyl-CoA + 2,3,4,5-Tetrahydrodipicolinate + H2O <=> CoA + N-Succinyl-2-L-amino-6-oxoheptanedioate (R04365, EC 2.3.1.117). Catalysed by 2,3,4,5-tetrahydropyridine-2,6-dicarboxylate N-succinyltransferase: dapD (ACPDZI_05610).
- trans-3-Chloro-2-propene-1-ol <=> trans-3-Chloroallyl aldehyde. trans-3-Chloro-2-propene-1-ol + NAD+ <=> trans-3-Chloroallyl aldehyde + NADH + H+ (R05233, EC 1.1.1.1). Catalysed by alcohol dehydrogenase: ACPDZI_07255; acetaldehyde dehydrogenase / alcohol dehydrogenase: adhE.
- cis-3-Chloro-2-propene-1-ol <=> cis-3-Chloroallyl aldehyde. cis-3-Chloro-2-propene-1-ol + NAD+ <=> cis-3-Chloroallyl aldehyde + NADH + H+ (R05234, EC 1.1.1.1). Catalysed by alcohol dehydrogenase: ACPDZI_07255; acetaldehyde dehydrogenase / alcohol dehydrogenase: adhE.
- Benzoylacetyl-CoA <=> Benzoyl-CoA. Benzoylacetyl-CoA + CoA <=> Benzoyl-CoA + Acetyl-CoA (R05506, EC 2.3.1.16). Catalysed by acetyl-CoA acyltransferase: fadI, fadA.
- 1-Hydroxymethylnaphthalene <=> 1-Naphthaldehyde. 1-Hydroxymethylnaphthalene + NAD+ <=> 1-Naphthaldehyde + NADH + H+ (R06917, EC 1.1.1.1). Catalysed by alcohol dehydrogenase: ACPDZI_07255; acetaldehyde dehydrogenase / alcohol dehydrogenase: adhE.
- (2-Naphthyl)methanol <=> 2-Naphthaldehyde. (2-Naphthyl)methanol + NAD+ <=> 2-Naphthaldehyde + NADH + H+ (R06927, EC 1.1.1.1). Catalysed by alcohol dehydrogenase: ACPDZI_07255; acetaldehyde dehydrogenase / alcohol dehydrogenase: adhE.
- 2,4-Diamino-6-nitrotoluene <=> 2,4-Diamino-6-hydroxylaminotoluene (R08034, EC 1.12.99.6). Catalysed by hydrogenase small subunit: hybO (ACPDZI_12790).
- (R)-Lactate <=> Methylglyoxal. (R)-Lactate <=> Methylglyoxal + H2O (R09796, EC 4.2.1.130). Catalysed by D-lactate dehydratase / protein deglycase: hchA (ACPDZI_16010).
- 3,24-Dioxocholest-4-en-26-oyl-CoA <=> 3-Oxochol-4-en-24-oyl-CoA. 3,24-Dioxocholest-4-en-26-oyl-CoA + CoA <=> 3-Oxochol-4-en-24-oyl-CoA + Propanoyl-CoA (R13467, EC 2.3.1.16). Catalysed by acetyl-CoA acyltransferase: fadI, fadA.
- 3,22-Dioxochol-4-en-24-oyl-CoA <=> 3-Oxopregnene-20-carboxyl-CoA. 3,22-Dioxochol-4-en-24-oyl-CoA + CoA <=> 3-Oxopregnene-20-carboxyl-CoA + Acetyl-CoA (R13471, EC 2.3.1.16). Catalysed by acetyl-CoA acyltransferase: fadI, fadA.
- 3-[(3aS,4S,5R,7aS)-5-Hydroxy-7a-methyl-1-oxooctahydro-1H-inden-4-yl]-3-oxopropanoyl-CoA <=> (3aS,4S,5R,7aS)-5-Hydroxy-7a-methyl-1-oxooctahydro-1H-indene-4-carboxyl-CoA + Acetyl-CoA. 3-[(3aS,4S,5R,7aS)-5-Hydroxy-7a-methyl-1-oxooctahydro-1H-inden-4-yl]-3-oxopropanoyl-CoA + CoA <=> (3aS,4S,5R,7aS)-5-Hydroxy-7a-methyl-1-oxooctahydro-1H-indene-4-carboxyl-CoA + Acetyl-CoA (R13479, EC 2.3.1.16). Catalysed by acetyl-CoA acyltransferase: fadI, fadA.
- 9-Carboxy-6-methyl-3,7-dioxononanoyl-CoA <=> 7-Carboxy-4-methyl-5-oxoheptanoyl-CoA. 9-Carboxy-6-methyl-3,7-dioxononanoyl-CoA + CoA <=> 7-Carboxy-4-methyl-5-oxoheptanoyl-CoA + Acetyl-CoA (R13483, EC 2.3.1.16). Catalysed by acetyl-CoA acyltransferase: fadI, fadA.

Other genes on the map
- prpB (ACPDZI_11050): methylisocitrate lyase [K03417; EC 4.1.3.30]
- fdx (ACPDZI_08780): ferredoxin, 2Fe-2S [K04755]

Modules complete in this genome
- Pentose phosphate pathway, non-oxidative phase, fructose-6P => ribose-5P (M00007)
- Assimilatory sulfate reduction, sulfate => H2S (M00176)
- Phosphate acetyltransferase-acetate kinase pathway, acetyl-CoA => acetate (M00579)
- CAM (Crassulacean acid metabolism), dark (M00168)
- Methylcitrate cycle (M00982)
